One subsystem of Oliveira2022 - GSM Model of the Xylella fastidiosa’s_iMS508 (dfasasfa/Xyllela-ecModel-from-GECKO), a genome-scale metabolic model of an organism or community that the file does not name: 22 reactions and 21 genes.

- L-Arogenate -> L-Phenylalanine + CO2 + H2O in the cytoplasm. L-Arogenate=>L-Phenylalanine+H2O+CO2 (EC 4.2.1.91, 4.2.1.51), encoded by B9J09_RS03380.
- L-Phenylalanine + 2-Oxoglutarate <-> Phenylpyruvate + L-Glutamate in the cytoplasm. L-Phenylalanine+2-Oxoglutarate<=>Phenylpyruvate+L-Glutamate (EC 2.6.1.57, 2.6.1.5, 2.6.1.1, 2.6.1.9), encoded by B9J09_RS00150.
- 2-Oxoglutarate + L-Tyrosine <-> 3-(4-Hydroxyphenyl)pyruvate + L-Glutamate in the cytoplasm. L-Tyrosine+2-Oxoglutarate<=>3-(4-Hydroxyphenyl)pyruvate+L-Glutamate (EC 2.6.1.57, 2.6.1.5, 2.6.1.1, 2.6.1.9), encoded by B9J09_RS00150.
- Shikimate + ATP -> ADP + Shikimate 3-phosphate in the cytoplasm. ATP+Shikimate=>ADP+Shikimate3-phosphate (EC 2.7.1.71), encoded by B9J09_RS08055.
- Phosphoenolpyruvate + Shikimate 3-phosphate -> 5-O-(1-Carboxyvinyl)-3-phosphoshikimate + Orthophosphate in the cytoplasm. Phosphoenolpyruvate+Shikimate3-phosphate=>Orthophosphate+5-O-(1-Carboxyvinyl)-3-phosphoshikimate (EC 2.5.1.19), encoded by B9J09_RS03385.
- 5-O-(1-Carboxyvinyl)-3-phosphoshikimate -> Orthophosphate + Chorismate in the cytoplasm. 5-O-(1-Carboxyvinyl)-3-phosphoshikimate=>Chorismate+Orthophosphate (EC 4.2.3.5), encoded by aroC.
- Ammonia + Chorismate -> Anthranilate + H2O + Pyruvate in the cytoplasm. Chorismate+Ammonia=>Anthranilate+Pyruvate+H2O (EC 4.1.3.27), encoded by (B9J09_RS00925 and B9J09_RS00920) or (B9J09_RS05105 and B9J09_RS00920) or (B9J09_RS05105 and B9J09_RS05110) or (B9J09_RS00925 and B9J09_RS05110).
- Chorismate <-> 3-Hydroxybenzoate + Pyruvate in the cytoplasm. Chorismate<=>3-Hydroxybenzoate+Pyruvate (EC 4.1.3.45), encoded by B9J09_RS10630.
- Anthranilate + 5-Phospho-alpha-D-ribose 1-diphosphate -> Diphosphate + N-(5-Phospho-D-ribosyl)anthranilate in the cytoplasm. Anthranilate+5-Phospho-alpha-D-ribose1-diphosphate=>N-(5-Phospho-D-ribosyl)anthranilate+Diphosphate (EC 2.4.2.18), encoded by B9J09_RS00930.
- N-(5-Phospho-D-ribosyl)anthranilate <-> 1-(2-Carboxyphenylamino)-1-deoxy-D-ribulose 5-phosphate in the cytoplasm. N-(5-Phospho-D-ribosyl)anthranilate<=>1-(2-Carboxyphenylamino)-1-deoxy-D-ribulose5-phosphate (EC 5.3.1.24), encoded by B9J09_RS07895.
- 1-(2-Carboxyphenylamino)-1-deoxy-D-ribulose 5-phosphate -> CO2 + H2O + Indoleglycerol phosphate in the cytoplasm. 1-(2-Carboxyphenylamino)-1-deoxy-D-ribulose5-phosphate=>Indoleglycerolphosphate+CO2+H2O (EC 4.1.1.48), encoded by B9J09_RS00935.
- L-Serine + Indoleglycerol phosphate <-> D-Glyceraldehyde 3-phosphate + L-Tryptophan + H2O in the cytoplasm. L-Serine+Indoleglycerolphosphate<=>L-Tryptophan+D-Glyceraldehyde3-phosphate+H2O (EC 4.2.1.20), encoded by B9J09_RS07885 and B9J09_RS07890.
- Chorismate <-> Prephenate in the cytoplasm. Chorismate<=>Prephenate (EC 5.4.99.5), encoded by B9J09_RS03380.
- NAD+ + Prephenate -> 3-(4-Hydroxyphenyl)pyruvate + CO2 + NADH + H+ in the cytoplasm. Prephenate+NAD+=>3-(4-Hydroxyphenyl)pyruvate+CO2+NADH+H+ (EC 1.3.1.12), encoded by B9J09_RS03315.
- Prephenate -> Phenylpyruvate + CO2 + H2O in the cytoplasm. Prephenate=>Phenylpyruvate+H2O+CO2 (EC 4.2.1.91, 4.2.1.51), encoded by B9J09_RS03380.
- L-Glutamine + Chorismate -> Anthranilate + L-Glutamate + Pyruvate in the cytoplasm. Chorismate+L-Glutamine=>Anthranilate+Pyruvate+L-Glutamate (EC 4.1.3.27), encoded by (B9J09_RS00925 and B9J09_RS00920) or (B9J09_RS05105 and B9J09_RS00920) or (B9J09_RS05105 and B9J09_RS05110) or (B9J09_RS00925 and B9J09_RS05110).
- Chorismate <-> Prephenate in the periplasm. Chorismate<=>Prephenate (EC 5.4.99.5), encoded by B9J09_RS09015.
- Oxaloacetate + L-Arogenate -> L-Aspartate + Prephenate in the cytoplasm. Oxaloacetate+L-Arogenate=>L-Aspartate+Prephenate (EC 2.6.1.57, 2.6.1.78), encoded by B9J09_RS00150.
- Shikimate + NADP+ <-> 3-Dehydroshikimate + NADPH + H+ in the cytoplasm. Shikimate+NADP+<=>3-Dehydroshikimate+NADPH+H+ (EC 1.1.1.282, 1.1.1.25), encoded by B9J09_RS02465.
- 3-Dehydroquinate <-> 3-Dehydroshikimate + H2O in the cytoplasm. 3-Dehydroquinate<=>3-Dehydroshikimate+H2O (EC 4.2.1.10), encoded by aroQ.
- D-Erythrose 4-phosphate + Phosphoenolpyruvate + H2O -> 2-Dehydro-3-deoxy-D-arabino-heptonate 7-phosphate + Orthophosphate in the cytoplasm. Phosphoenolpyruvate+D-Erythrose4-phosphate+H2O=>2-Dehydro-3-deoxy-D-arabino-heptonate7-phosphate+Orthophosphate (EC 2.5.1.54), encoded by B9J09_RS00100.
- 2-Dehydro-3-deoxy-D-arabino-heptonate 7-phosphate -> 3-Dehydroquinate + Orthophosphate in the cytoplasm. 2-Dehydro-3-deoxy-D-arabino-heptonate7-phosphate=>3-Dehydroquinate+Orthophosphate (EC 4.2.3.4), encoded by aroB.

Genes: B9J09_RS03380, B9J09_RS00925, B9J09_RS00920, B9J09_RS05105, B9J09_RS05110, aroQ, B9J09_RS00935, B9J09_RS00150, B9J09_RS08055, B9J09_RS09015, B9J09_RS03315, aroB, aroC, B9J09_RS07895, B9J09_RS07885, B9J09_RS07890, B9J09_RS00930, B9J09_RS02465, B9J09_RS03385, B9J09_RS00100, B9J09_RS10630

Subsystem: Phenylalanine, tyrosine and tryptophan biosynthesis